irreversible_cochliobolus_maize_leaf_community (niazchebuet/mazie_CH): Fatty acid biosynthesis
Organism: an organism or community that the file does not name
132 reactions and 69 genes.
The model file names no subsystems; reactions are grouped by the subsystem or pathway that their identifiers have in BiGG, VMH, KEGG or MetaCyc, so a group may be only a fragment of its pathway.

1. Biotin carboxylase, EC 6.3.4.14
   ATP + Biotin-carboxyl-carrier protein + CO2 + H2O → ADP + Carboxybiotin-carboxyl-carrier protein + Intracellular protons + Orthophosphate  (cytosol)

2. Acyl-CoA synthetase, EC 6.2.1.3
   Octadecadienoate; Linoleic acid + ATP + CoA + Intracellular protons → AMP + Octadecadienoyl-CoA + Pyrophosphate  (cytosol)

3. Acyl-CoA synthetase, EC 6.2.1.3
   ATP + Myristic acid + CoA → Tetradecanoyl-CoA + AMP + Pyrophosphate  (cytosol)
   Genes: 249723

4. Acyl-CoA synthetase, EC 6.2.1.3
   ATP + Palmitate + CoA → AMP + Hexadecanoyl-CoA + Pyrophosphate  (cytosol)
   Genes: 249723

5. Acyl-CoA synthetase, EC 6.2.1.3
   ATP + Octadecenoate; Oleic acid + CoA → AMP + Octadecenoyl-CoA + Pyrophosphate  (cytosol)

6. Acyl-CoA synthetase, EC 6.2.1.3
   ATP + Decanoate + CoA → AMP + Decanoyl-CoA + Pyrophosphate  (compartment p)
   Genes: 229442 or 192752

7. Acetyl-CoA carbon-dioxide ligase (ADP-forming)
   HCO3 + ATP + Acetyl-CoA → ADP + Orthophosphate + Malonyl-CoA  (d)
   Genes: GRMZM2G377341

8. Oleoyl-[acyl-carrier protein] hydrolase
   H2O + Hexadecanoyl-[Acp] → C16:0-Ffa + Acp  (cytosol)
   Genes: NP_001150639 or 100191192 or NP_001150639 or 100283590 or 100191192 or 100283590

9. (rev)
   Acp + Tetradecanoic Acid → Myristoyl-Acps + H2O  (cytosol)
   Genes: GRMZM2G007489

10. (fwd)
   Myristoyl-Acps + H2O → Acp + Tetradecanoic Acid  (cytosol)
   Genes: GRMZM2G007489

11. Oleoyl-[acyl-carrier protein] hydrolase
   H2O + Hexadecanoyl-[Acp] → C16:0-Ffa + Acp  (mitochondrion)
   Genes: NP_001150639 or 100191192 or NP_001150639 or 100283590 or 100191192 or 100283590

12. (rev)
   Tetradecanoic Acid + Acp → Myristoyl-Acps + H2O  (mitochondrion)
   Genes: GRMZM2G007489

13. (fwd)
   Myristoyl-Acps + H2O → Tetradecanoic Acid + Acp  (mitochondrion)
   Genes: GRMZM2G007489

14. Oleoyl-[acyl-carrier protein] hydrolase
   H2O + Hexadecanoyl-[Acp] → Acp + C16:0-Ffa  (compartment p)
   Genes: NP_001150639 or 100191192 or NP_001150639 or 100283590 or 100191192 or 100283590

15. acetyl-CoA [acyl-carrier-protein] S-acetyltransferase (fwd)
   Acp + Acetyl-CoA → Acetyl-[Acyl-Carrier Protein] + CoA  (compartment p)
   Genes: GRMZM2G007757

16. acetyl-CoA [acyl-carrier-protein] S-acetyltransferase (rev)
   Acetyl-[Acyl-Carrier Protein] + CoA → Acp + Acetyl-CoA  (compartment p)
   Genes: GRMZM2G007757

17. Acyl-[acyl-carrier-protein] malonyl-[acyl-carrier-protein] C-acyltransferase (decarboxylating) (rev)
   Acetoacetyl-[Acp] + Acp + CO2 → Malonyl-[Acyl-Carrier Protein] + Acetyl-[Acyl-Carrier Protein]  (compartment p)
   Genes: GRMZM2G022563

18. dodecanoyl-[acyl-carrier-protein] malonyl-[acyl-carrier-protein] C-acyltransferase (decarboxylating)
   Dodecanoyl-[Acyl-Carrier Protein] + Malonyl-[Acyl-Carrier Protein] → 3-Oxotetradecanoyl-[Acp] + Acp + CO2  (compartment p)
   Genes: GRMZM2G022563

19. (rev)
   Tetradecanoic Acid + Acp → Myristoyl-Acps + H2O  (compartment p)
   Genes: GRMZM2G007489

20. (fwd)
   Myristoyl-Acps + H2O → Tetradecanoic Acid + Acp  (compartment p)
   Genes: GRMZM2G007489

21. butyryl-[acyl-carrier protein] malonyl-[acyl-carrier-protein] C-acyltransferase (decarboxylating)
   Butanoyl-Acps + Malonyl-[Acyl-Carrier Protein] → 3-Oxohexanoyl-[Acp] + Acp + CO2  (compartment p)
   Genes: GRMZM2G022563

22. Decanoyl-[acyl-carrier protein] malonyl-[acyl-carrier-protein] C-acyltransferase (decarboxylating)
   Decanoyl-[Acp] + Malonyl-[Acyl-Carrier Protein] → 3-Oxododecanoyl-[Acp] + Acp + CO2  (compartment p)
   Genes: GRMZM2G022563

23. 3oxoacyl-acp synthase (c18:0)
   Malonyl-[Acyl-Carrier Protein] + Hexadecanoyl-[Acp] → Acp + CO2 + 3-Oxo-Stearoyl-Acps  (compartment p)
   Genes: GRMZM2G152105 or GRMZM2G007757

24. Acyl-[acyl-carrier-protein] malonyl-[acyl-carrier-protein] C-acyltransferase (decarboxylating) (fwd)
   Malonyl-[Acyl-Carrier Protein] + Acetyl-[Acyl-Carrier Protein] → Acetoacetyl-[Acp] + Acp + CO2  (compartment p)
   Genes: GRMZM2G022563

25. Palmitate CoA ligase (AMP-forming) (fwd)
   ATP + CoA + C16:0-Ffa → Diphosphate + AMP + C16:0-Fa_CoA  (compartment p)
   Genes: GRMZM2G104847 or GRMZM2G152127 or GRMZM2G118286 or GRMZM2G059381 or GRMZM2G016774 or GRMZM2G098596 or GRMZM2G176546 or GRMZM2G101875 or GRMZM2G002614 or GRMZM2G339336 or GRMZM5G840955 or GRMZM2G117064 or GRMZM5G861300

26. Palmitate CoA ligase (AMP-forming) (rev)
   Diphosphate + AMP + C16:0-Fa_CoA → ATP + CoA + C16:0-Ffa  (compartment p)
   Genes: GRMZM2G104847 or GRMZM2G152127 or GRMZM2G118286 or GRMZM2G059381 or GRMZM2G016774 or GRMZM2G098596 or GRMZM2G176546 or GRMZM2G101875 or GRMZM2G002614 or GRMZM2G339336 or GRMZM5G840955 or GRMZM2G117064 or GRMZM5G861300

27. Oleoyl-[acyl-carrier protein] hydrolase
   Hexadecanoyl-[Acp] + H2O → C16:0-Ffa + Acp  (compartment x)
   Genes: NP_001150639 or 100191192 or NP_001150639 or 100283590 or 100191192 or 100283590

28. Oleoyl-[acyl-carrier protein] hydrolase
   H2O + Hexadecanoyl-[Acp] → C16:0-Ffa + Acp  (d)
   Genes: NP_001150639 or 100191192 or NP_001150639 or 100283590 or 100191192 or 100283590

29. (rev)
   Acp + Tetradecanoic Acid → Myristoyl-Acps + H2O  (d)
   Genes: GRMZM2G007489

30. (fwd)
   Myristoyl-Acps + H2O → Acp + Tetradecanoic Acid  (d)
   Genes: GRMZM2G007489

31. Oleoyl-[acyl-carrier-protein] hydrolase
   H2O + Oleoyl-[Acyl-Carrier Protein] → (9Z)-Octadecenoic Acid + Acp  (mitochondrion)
   Genes: GRMZM2G406603 or GRMZM2G079308 or GRMZM2G406603 or GRMZM2G007489 or GRMZM2G406603 or GRMZM2G143955 or GRMZM2G406603 or GRMZM2G102878 or GRMZM2G406603 or GRMZM2G407920 or GRMZM2G406603 or GRMZM2G371620 or GRMZM2G079308 or GRMZM2G007489 or GRMZM2G079308 or GRMZM2G143955 or GRMZM2G079308 or GRMZM2G102878 or GRMZM2G079308 or GRMZM2G407920 or GRMZM2G079308 or GRMZM2G371620 or GRMZM2G007489 or GRMZM2G143955 or GRMZM2G007489 or GRMZM2G102878 or GRMZM2G007489 or GRMZM2G407920 or GRMZM2G007489 or GRMZM2G371620 or GRMZM2G143955 or GRMZM2G102878 or GRMZM2G143955 or GRMZM2G407920 or GRMZM2G143955 or GRMZM2G371620 or GRMZM2G102878 or GRMZM2G407920 or GRMZM2G102878 or GRMZM2G371620 or GRMZM2G407920 or GRMZM2G371620 or GRMZM2G017382

32. Oleoyl-[acyl-carrier-protein] hydrolase
   H2O + Oleoyl-[Acyl-Carrier Protein] → (9Z)-Octadecenoic Acid + Acp  (nucleus)
   Genes: GRMZM2G406603 or GRMZM2G079308 or GRMZM2G406603 or GRMZM2G007489 or GRMZM2G406603 or GRMZM2G143955 or GRMZM2G406603 or GRMZM2G102878 or GRMZM2G406603 or GRMZM2G407920 or GRMZM2G406603 or GRMZM2G371620 or GRMZM2G079308 or GRMZM2G007489 or GRMZM2G079308 or GRMZM2G143955 or GRMZM2G079308 or GRMZM2G102878 or GRMZM2G079308 or GRMZM2G407920 or GRMZM2G079308 or GRMZM2G371620 or GRMZM2G007489 or GRMZM2G143955 or GRMZM2G007489 or GRMZM2G102878 or GRMZM2G007489 or GRMZM2G407920 or GRMZM2G007489 or GRMZM2G371620 or GRMZM2G143955 or GRMZM2G102878 or GRMZM2G143955 or GRMZM2G407920 or GRMZM2G143955 or GRMZM2G371620 or GRMZM2G102878 or GRMZM2G407920 or GRMZM2G102878 or GRMZM2G371620 or GRMZM2G407920 or GRMZM2G371620 or GRMZM2G017382

33. (rev)
   Tetradecanoic Acid + Acp → Myristoyl-Acps + H2O  (nucleus)
   Genes: GRMZM2G007489

34. (fwd)
   Myristoyl-Acps + H2O → Tetradecanoic Acid + Acp  (nucleus)
   Genes: GRMZM2G007489

35. dodecanoyl-[acyl-carrier-protein] malonyl-[acyl-carrier-protein] C-acyltransferase (decarboxylating)
   Dodecanoyl-[Acyl-Carrier Protein] + Malonyl-[Acyl-Carrier Protein] → 3-Oxotetradecanoyl-[Acp] + CO2 + Acp  (mitochondrion)
   Genes: GRMZM2G022563

36. dodecanoyl-[acyl-carrier-protein] malonyl-[acyl-carrier-protein] C-acyltransferase (decarboxylating)
   Malonyl-[Acyl-Carrier Protein] + Dodecanoyl-[Acyl-Carrier Protein] → 3-Oxotetradecanoyl-[Acp] + CO2 + Acp  (compartment x)
   Genes: GRMZM2G022563

37. dodecanoyl-[acyl-carrier-protein] malonyl-[acyl-carrier-protein] C-acyltransferase (decarboxylating)
   Dodecanoyl-[Acyl-Carrier Protein] + Malonyl-[Acyl-Carrier Protein] → 3-Oxotetradecanoyl-[Acp] + CO2 + Acp  (nucleus)
   Genes: GRMZM2G022563

38. butyryl-[acyl-carrier protein] malonyl-[acyl-carrier-protein] C-acyltransferase (decarboxylating)
   Butanoyl-Acps + Malonyl-[Acyl-Carrier Protein] → 3-Oxohexanoyl-[Acp] + CO2 + Acp  (cytosol)
   Genes: GRMZM2G022563

39. butyryl-[acyl-carrier protein] malonyl-[acyl-carrier-protein] C-acyltransferase (decarboxylating)
   Butanoyl-Acps + Malonyl-[Acyl-Carrier Protein] → 3-Oxohexanoyl-[Acp] + CO2 + Acp  (mitochondrion)
   Genes: GRMZM2G022563

40. butyryl-[acyl-carrier protein] malonyl-[acyl-carrier-protein] C-acyltransferase (decarboxylating)
   Butanoyl-Acps + Malonyl-[Acyl-Carrier Protein] → 3-Oxohexanoyl-[Acp] + CO2 + Acp  (compartment x)
   Genes: GRMZM2G022563

41. butyryl-[acyl-carrier protein] malonyl-[acyl-carrier-protein] C-acyltransferase (decarboxylating)
   Butanoyl-Acps + Malonyl-[Acyl-Carrier Protein] → 3-Oxohexanoyl-[Acp] + Acp + CO2  (d)
   Genes: GRMZM2G022563

42. butyryl-[acyl-carrier protein] malonyl-[acyl-carrier-protein] C-acyltransferase (decarboxylating)
   Butanoyl-Acps + Malonyl-[Acyl-Carrier Protein] → 3-Oxohexanoyl-[Acp] + CO2 + Acp  (nucleus)
   Genes: GRMZM2G022563

43. Decanoyl-[acyl-carrier protein] malonyl-[acyl-carrier-protein] C-acyltransferase (decarboxylating)
   Decanoyl-[Acp] + Malonyl-[Acyl-Carrier Protein] → 3-Oxododecanoyl-[Acp] + CO2 + Acp  (cytosol)
   Genes: GRMZM2G022563

44. Decanoyl-[acyl-carrier protein] malonyl-[acyl-carrier-protein] C-acyltransferase (decarboxylating)
   Decanoyl-[Acp] + Malonyl-[Acyl-Carrier Protein] → 3-Oxododecanoyl-[Acp] + CO2 + Acp  (mitochondrion)
   Genes: GRMZM2G022563

45. Decanoyl-[acyl-carrier protein] malonyl-[acyl-carrier-protein] C-acyltransferase (decarboxylating)
   Decanoyl-[Acp] + Malonyl-[Acyl-Carrier Protein] → 3-Oxododecanoyl-[Acp] + CO2 + Acp  (compartment x)
   Genes: GRMZM2G022563

46. Decanoyl-[acyl-carrier protein] malonyl-[acyl-carrier-protein] C-acyltransferase (decarboxylating)
   Decanoyl-[Acp] + Malonyl-[Acyl-Carrier Protein] → 3-Oxododecanoyl-[Acp] + Acp + CO2  (d)
   Genes: GRMZM2G022563

47. Decanoyl-[acyl-carrier protein] malonyl-[acyl-carrier-protein] C-acyltransferase (decarboxylating)
   Decanoyl-[Acp] + Malonyl-[Acyl-Carrier Protein] → 3-Oxododecanoyl-[Acp] + CO2 + Acp  (nucleus)
   Genes: GRMZM2G022563

48. Hexadecanoyl-[acyl-carrier protein] malonyl-CoA C-acyltransferase(decarboxylating, oxoacyl- and enoyl-reducing)
   Trans-Hexadec-2-Enoyl-[Acp] + H+ + NADH → NAD + Hexadecanoyl-[Acp]  (nucleus)
   Genes: GRMZM2G070422 or GRMZM2G125052

49. Oleoyl-[acyl-carrier protein] hydrolase
   H2O + Hexadecanoyl-[Acp] → C16:0-Ffa + Acp  (nucleus)
   Genes: NP_001150639 or 100191192 or NP_001150639 or 100283590 or 100191192 or 100283590

50. 3hydroxyacyl-acp dehydratase (c18:0)
   3-Hydroxyoctadecanoyl-[Acp] → (2E)-Octadecenoyl-[Acp] + H2O  (compartment p)
   Genes: GRMZM2G024482 or GRMZM2G055667 or GRMZM2G024482 or GRMZM2G151087 or GRMZM2G055667 or GRMZM2G151087

51. fatty-acyl-ACP hydrolase
   H2O + Decanoyl-[Acp] → Decanoic Acid + Acp  (cytosol)
   Genes: GRMZM2G007489

52. fatty-acyl-ACP hydrolase
   H2O + Decanoyl-[Acp] → Decanoic Acid + Acp  (mitochondrion)
   Genes: GRMZM2G007489

53. fatty-acyl-ACP hydrolase
   H2O + Decanoyl-[Acp] → Decanoic Acid + Acp  (compartment p)
   Genes: GRMZM2G007489

54. fatty-acyl-ACP hydrolase
   H2O + Decanoyl-[Acp] → Decanoic Acid + Acp  (d)
   Genes: GRMZM2G007489

55. fatty-acyl-ACP hydrolase
   H2O + Decanoyl-[Acp] → Decanoic Acid + Acp  (nucleus)
   Genes: GRMZM2G007489

56. Malonyl-CoA [acyl-carrier-protein] S-malonyltransferase
   Acp + Malonyl-CoA → Malonyl-[Acyl-Carrier Protein] + CoA  (q)
   Genes: GRMZM2G029543

57. dodecanoyl-[acyl-carrier-protein] malonyl-[acyl-carrier-protein] C-acyltransferase (decarboxylating)
   Malonyl-[Acyl-Carrier Protein] + Dodecanoyl-[Acyl-Carrier Protein] → CO2 + Acp + 3-Oxotetradecanoyl-[Acp]  (q)
   Genes: GRMZM2G022563

58. acetyl-CoA [acyl-carrier-protein] S-acetyltransferase (fwd)
   Acetyl-CoA + Acp → Acetyl-[Acyl-Carrier Protein] + CoA  (q)
   Genes: GRMZM2G007757

59. acetyl-CoA [acyl-carrier-protein] S-acetyltransferase (rev)
   Acetyl-[Acyl-Carrier Protein] + CoA → Acetyl-CoA + Acp  (q)
   Genes: GRMZM2G007757

60. Acyl-[acyl-carrier-protein] malonyl-[acyl-carrier-protein] C-acyltransferase (decarboxylating) (rev)
   CO2 + Acetoacetyl-[Acp] + Acp → Malonyl-[Acyl-Carrier Protein] + Acetyl-[Acyl-Carrier Protein]  (q)
   Genes: GRMZM2G022563

61. butyryl-[acyl-carrier protein] malonyl-[acyl-carrier-protein] C-acyltransferase (decarboxylating)
   Malonyl-[Acyl-Carrier Protein] + Butanoyl-Acps → 3-Oxohexanoyl-[Acp] + CO2 + Acp  (q)
   Genes: GRMZM2G022563

62. (rev)
   Tetradecanoic Acid + Acp → H2O + Myristoyl-Acps  (q)
   Genes: GRMZM2G007489

63. Tetradecanoyl-[acyl-carrier protein] malonyl-[acyl-carrier-protein] C-acyltransferase (decarboxylating)
   Malonyl-[Acyl-Carrier Protein] + Myristoyl-Acps → CO2 + Acp + 3-Oxo-Palmitoyl-Acps  (q)
   Genes: GRMZM2G022563

64. (3R)-3-Hydroxypalmitoyl-[acyl-carrier-protein] NADP+ oxidoreductase
   3-Oxo-Palmitoyl-Acps + H+ + NADPH → (3R)-3-Hydroxypalmitoyl-[Acyl-Carrier Protein] + NADP  (q)

65. (3R)-3-Hydroxypalmitoyl-[acyl-carrier-protein] hydro-lyase
   (3R)-3-Hydroxypalmitoyl-[Acyl-Carrier Protein] → Trans-Hexadec-2-Enoyl-[Acp] + H2O  (q)

66. Hexadecanoyl-[acyl-carrier protein] malonyl-CoA C-acyltransferase(decarboxylating, oxoacyl- and enoyl-reducing)
   NADH + H+ + Trans-Hexadec-2-Enoyl-[Acp] → NAD + Hexadecanoyl-[Acp]  (q)
   Genes: GRMZM2G070422 or GRMZM2G125052

67. Oleoyl-[acyl-carrier protein] hydrolase
   H2O + Hexadecanoyl-[Acp] → Acp + C16:0-Ffa  (q)
   Genes: NP_001150639 or 100191192 or NP_001150639 or 100283590 or 100191192 or 100283590

68. Palmitate CoA ligase (AMP-forming) (fwd)
   CoA + ATP + C16:0-Ffa → Diphosphate + AMP + C16:0-Fa_CoA  (q)
   Genes: GRMZM2G104847 or GRMZM2G152127 or GRMZM2G118286 or GRMZM2G059381 or GRMZM2G016774 or GRMZM2G098596 or GRMZM2G176546 or GRMZM2G101875 or GRMZM2G002614 or GRMZM2G339336 or GRMZM5G840955 or GRMZM2G117064 or GRMZM5G861300

69. Palmitate CoA ligase (AMP-forming) (rev)
   Diphosphate + AMP + C16:0-Fa_CoA → CoA + ATP + C16:0-Ffa  (q)
   Genes: GRMZM2G104847 or GRMZM2G152127 or GRMZM2G118286 or GRMZM2G059381 or GRMZM2G016774 or GRMZM2G098596 or GRMZM2G176546 or GRMZM2G101875 or GRMZM2G002614 or GRMZM2G339336 or GRMZM5G840955 or GRMZM2G117064 or GRMZM5G861300

70. 3oxoacyl-acp synthase (c18:0)
   Malonyl-[Acyl-Carrier Protein] + Hexadecanoyl-[Acp] → CO2 + Acp + 3-Oxo-Stearoyl-Acps  (q)
   Genes: GRMZM2G152105 or GRMZM2G007757

71. 3oxoacyl-acp reductase (c18:0)
   H+ + NADPH + 3-Oxo-Stearoyl-Acps → 3-Hydroxyoctadecanoyl-[Acp] + NADP  (q)
   Genes: GRMZM2G115442 or GRMZM2G099696 or GRMZM5G853065 or GRMZM2G099696 or GRMZM2G141256 or GRMZM2G099696 or GRMZM2G043602 or GRMZM2G099696 or GRMZM2G351023 or GRMZM5G853065 or GRMZM2G141256 or GRMZM5G853065 or GRMZM2G043602 or GRMZM5G853065 or GRMZM2G351023 or GRMZM2G141256 or GRMZM2G043602 or GRMZM2G141256 or GRMZM2G351023 or GRMZM2G043602 or GRMZM2G351023

72. 3hydroxyacyl-acp dehydratase (c18:0)
   3-Hydroxyoctadecanoyl-[Acp] → (2E)-Octadecenoyl-[Acp] + H2O  (q)
   Genes: GRMZM2G024482 or GRMZM2G055667 or GRMZM2G024482 or GRMZM2G151087 or GRMZM2G055667 or GRMZM2G151087

73. rxn07579
   NADH + H+ + (2E)-Octadecenoyl-[Acp] → NAD + Octadecanoyl-[Acyl-Carrier Protein]  (q)
   Genes: GRMZM2G481843 or GRMZM2G079256 or GRMZM2G070422 or GRMZM2G079256 or GRMZM2G125052 or GRMZM2G070422 or GRMZM2G125052

74. fatty-acyl-ACP hydrolase
   H2O + Octadecanoyl-[Acyl-Carrier Protein] → Acp + C18:0-Ffa  (q)
   Genes: GRMZM2G007489 or GRMZM2G143955

75. Acyl-[acyl-carrier-protein],hydrogen-donor oxygen oxidoreductase (fwd)
   Octadecanoyl-[Acyl-Carrier Protein] + Oxygen + Donor-H2 → 2 H2O + Acceptor + Oleoyl-[Acyl-Carrier Protein]  (q)
   Genes: GRMZM2G143625

76. Acyl-[acyl-carrier-protein],hydrogen-donor oxygen oxidoreductase (rev)
   2 H2O + Acceptor + Oleoyl-[Acyl-Carrier Protein] → Octadecanoyl-[Acyl-Carrier Protein] + Oxygen + Donor-H2  (q)
   Genes: GRMZM2G143625

77. rxn12017
   Oxygen + Donor-H2 + Hexadecanoyl-[Acp] → 2-Hexadecenoyl-Acps + 2 H2O + Acceptor  (q)
   Genes: GRMZM2G316362 or GRMZM2G064056

78. rxn11699
   H2O + 2-Hexadecenoyl-Acps → (9Z)-Hexadecenoic Acid + Acp  (q)
   Genes: GRMZM2G007489 or GRMZM2G143955

79. Oleoyl-[acyl-carrier-protein] hydrolase
   H2O + Oleoyl-[Acyl-Carrier Protein] → Acp + (9Z)-Octadecenoic Acid  (q)
   Genes: GRMZM2G406603 or GRMZM2G079308 or GRMZM2G406603 or GRMZM2G007489 or GRMZM2G406603 or GRMZM2G143955 or GRMZM2G406603 or GRMZM2G102878 or GRMZM2G406603 or GRMZM2G407920 or GRMZM2G406603 or GRMZM2G371620 or GRMZM2G079308 or GRMZM2G007489 or GRMZM2G079308 or GRMZM2G143955 or GRMZM2G079308 or GRMZM2G102878 or GRMZM2G079308 or GRMZM2G407920 or GRMZM2G079308 or GRMZM2G371620 or GRMZM2G007489 or GRMZM2G143955 or GRMZM2G007489 or GRMZM2G102878 or GRMZM2G007489 or GRMZM2G407920 or GRMZM2G007489 or GRMZM2G371620 or GRMZM2G143955 or GRMZM2G102878 or GRMZM2G143955 or GRMZM2G407920 or GRMZM2G143955 or GRMZM2G371620 or GRMZM2G102878 or GRMZM2G407920 or GRMZM2G102878 or GRMZM2G371620 or GRMZM2G407920 or GRMZM2G371620 or GRMZM2G017382

80. (fwd)
   H2O + Myristoyl-Acps → Tetradecanoic Acid + Acp  (q)
   Genes: GRMZM2G007489

81. (3R)-3-Hydroxyhexanoyl-[acyl-carrier-protein] NADP+ oxidoreductase
   H+ + NADPH + 3-Oxohexanoyl-[Acp] → (R)-3-Hydroxyhexanoyl-[Acp] + NADP  (q)

82. (3R)-3-Hydroxybutanoyl-[acyl-carrier-protein] hydro-lyase (fwd)
   (R)-3-Hydroxyhexanoyl-[Acp] → Trans-Hex-2-Enoyl-[Acp] + H2O  (q)
   Genes: NP_001150639

83. Hexanoyl-[acyl-carrier protein] malonyl-CoA C-acyltransferase(decarboxylating, oxoacyl- and enoyl-reducing)
   NADH + H+ + Trans-Hex-2-Enoyl-[Acp] → NAD + Hexanoyl-[Acp]  (q)

84. hexanoyl-[acyl-carrier protein] malonyl-[acyl-carrier-protein] C-acyltransferase (decarboxylating)
   Malonyl-[Acyl-Carrier Protein] + Hexanoyl-[Acp] → CO2 + Acp + 3-Oxo-Octanoyl-Acps  (q)
   Genes: GRMZM2G022563

85. (3R)-3-Hydroxyoctanoyl-[acyl-carrier-protein] NADP+ oxidoreductase
   H+ + NADPH + 3-Oxo-Octanoyl-Acps → (3R)-3-Hydroxyoctanoyl-[Acyl-Carrier Protein] + NADP  (q)

86. (3R)-3-Hydroxybutanoyl-[acyl-carrier-protein] hydro-lyase|(3R)-3-Hydroxyoctanoyl-[acyl-carrier-protein] hydro-lyase
   (3R)-3-Hydroxyoctanoyl-[Acyl-Carrier Protein] → 2-Octenoyl-Acps + H2O  (q)

87. Octanoyl-[acyl-carrier protein] malonyl-CoA C-acyltransferase(decarboxylating, oxoacyl- and enoyl-reducing)
   NADH + H+ + 2-Octenoyl-Acps → NAD + Octanoyl-[Acp]  (q)
   Genes: GRMZM2G079256 or GRMZM2G070422 or GRMZM2G079256 or GRMZM2G125052 or GRMZM2G070422 or GRMZM2G125052

88. Octanoyl-[acyl-carrier protein] malonyl-[acyl-carrier-protein] C-acyltransferase (decarboxylating)
   Malonyl-[Acyl-Carrier Protein] + Octanoyl-[Acp] → CO2 + Acp + 3-Oxo-Decanoyl-Acps  (q)
   Genes: GRMZM2G022563 or GRMZM2G012863 or GRMZM2G168956 or GRMZM2G012863 or GRMZM5G854500 or GRMZM2G012863 or GRMZM2G151476 or GRMZM2G012863 or GRMZM2G152105 or GRMZM2G012863 or AC233893.1_FGP003 or GRMZM2G012863 or GRMZM2G036411 or GRMZM2G012863 or GRMZM2G072205 or GRMZM2G012863 or GRMZM2G168304 or GRMZM2G012863 or GRMZM2G160417 or GRMZM2G012863 or GRMZM2G156620 or GRMZM2G012863 or GRMZM2G007757 or GRMZM2G012863 or GRMZM2G569948 or GRMZM2G012863 or GRMZM5G894016 or GRMZM2G012863 or GRMZM2G003501 or GRMZM2G012863 or GRMZM2G062718 or GRMZM2G012863 or GRMZM2G124335 or GRMZM2G012863 or GRMZM2G445602 or GRMZM2G012863 or GRMZM2G164974 or GRMZM2G168956 or GRMZM5G854500 or GRMZM2G168956 or GRMZM2G151476 or GRMZM2G168956 or GRMZM2G152105 or GRMZM2G168956 or AC233893.1_FGP003 or GRMZM2G168956 or GRMZM2G036411 or GRMZM2G168956 or GRMZM2G072205 or GRMZM2G168956 or GRMZM2G168304 or GRMZM2G168956 or GRMZM2G160417 or GRMZM2G168956 or GRMZM2G156620 or GRMZM2G168956 or GRMZM2G007757 or GRMZM2G168956 or GRMZM2G569948 or GRMZM2G168956 or GRMZM5G894016 or GRMZM2G168956 or GRMZM2G003501 or GRMZM2G168956 or GRMZM2G062718 or GRMZM2G168956 or GRMZM2G124335 or GRMZM2G168956 or GRMZM2G445602 or GRMZM2G168956 or GRMZM2G164974 or GRMZM5G854500 or GRMZM2G151476 or GRMZM5G854500 or GRMZM2G152105 or GRMZM5G854500 or AC233893.1_FGP003 or GRMZM5G854500 or GRMZM2G036411 or GRMZM5G854500 or GRMZM2G072205 or GRMZM5G854500 or GRMZM2G168304 or GRMZM5G854500 or GRMZM2G160417 or GRMZM5G854500 or GRMZM2G156620 or GRMZM5G854500 or GRMZM2G007757 or GRMZM5G854500 or GRMZM2G569948 or GRMZM5G854500 or GRMZM5G894016 or GRMZM5G854500 or GRMZM2G003501 or GRMZM5G854500 or GRMZM2G062718 or GRMZM5G854500 or GRMZM2G124335 or GRMZM5G854500 or GRMZM2G445602 or GRMZM5G854500 or GRMZM2G164974 or GRMZM2G151476 or GRMZM2G152105 or GRMZM2G151476 or AC233893.1_FGP003 or GRMZM2G151476 or GRMZM2G036411 or GRMZM2G151476 or GRMZM2G072205 or GRMZM2G151476 or GRMZM2G168304 or GRMZM2G151476 or GRMZM2G160417 or GRMZM2G151476 or GRMZM2G156620 or GRMZM2G151476 or GRMZM2G007757 or GRMZM2G151476 or GRMZM2G569948 or GRMZM2G151476 or GRMZM5G894016 or GRMZM2G151476 or GRMZM2G003501 or GRMZM2G151476 or GRMZM2G062718 or GRMZM2G151476 or GRMZM2G124335 or GRMZM2G151476 or GRMZM2G445602 or GRMZM2G151476 or GRMZM2G164974 or GRMZM2G152105 or AC233893.1_FGP003 or GRMZM2G152105 or GRMZM2G036411 or GRMZM2G152105 or GRMZM2G072205 or GRMZM2G152105 or GRMZM2G168304 or GRMZM2G152105 or GRMZM2G160417 or GRMZM2G152105 or GRMZM2G156620 or GRMZM2G152105 or GRMZM2G007757 or GRMZM2G152105 or GRMZM2G569948 or GRMZM2G152105 or GRMZM5G894016 or GRMZM2G152105 or GRMZM2G003501 or GRMZM2G152105 or GRMZM2G062718 or GRMZM2G152105 or GRMZM2G124335 or GRMZM2G152105 or GRMZM2G445602 or GRMZM2G152105 or GRMZM2G164974 or AC233893.1_FGP003 or GRMZM2G036411 or AC233893.1_FGP003 or GRMZM2G072205 or AC233893.1_FGP003 or GRMZM2G168304 or AC233893.1_FGP003 or GRMZM2G160417 or AC233893.1_FGP003 or GRMZM2G156620 or AC233893.1_FGP003 or GRMZM2G007757 or AC233893.1_FGP003 or GRMZM2G569948 or AC233893.1_FGP003 or GRMZM5G894016 or AC233893.1_FGP003 or GRMZM2G003501 or AC233893.1_FGP003 or GRMZM2G062718 or AC233893.1_FGP003 or GRMZM2G124335 or AC233893.1_FGP003 or GRMZM2G445602 or AC233893.1_FGP003 or GRMZM2G164974 or GRMZM2G036411 or GRMZM2G072205 or GRMZM2G036411 or GRMZM2G168304 or GRMZM2G036411 or GRMZM2G160417 or GRMZM2G036411 or GRMZM2G156620 or GRMZM2G036411 or GRMZM2G007757 or GRMZM2G036411 or GRMZM2G569948 or GRMZM2G036411 or GRMZM5G894016 or GRMZM2G036411 or GRMZM2G003501 or GRMZM2G036411 or GRMZM2G062718 or GRMZM2G036411 or GRMZM2G124335 or GRMZM2G036411 or GRMZM2G445602 or GRMZM2G036411 or GRMZM2G164974 or GRMZM2G072205 or GRMZM2G168304 or GRMZM2G072205 or GRMZM2G160417 or GRMZM2G072205 or GRMZM2G156620 or GRMZM2G072205 or GRMZM2G007757 or GRMZM2G072205 or GRMZM2G569948 or GRMZM2G072205 or GRMZM5G894016 or GRMZM2G072205 or GRMZM2G003501 or GRMZM2G072205 or GRMZM2G062718 or GRMZM2G072205 or GRMZM2G124335 or GRMZM2G072205 or GRMZM2G445602 or GRMZM2G072205 or GRMZM2G164974 or GRMZM2G168304 or GRMZM2G160417 or GRMZM2G168304 or GRMZM2G156620 or GRMZM2G168304 or GRMZM2G007757 or GRMZM2G168304 or GRMZM2G569948 or GRMZM2G168304 or GRMZM5G894016 or GRMZM2G168304 or GRMZM2G003501 or GRMZM2G168304 or GRMZM2G062718 or GRMZM2G168304 or GRMZM2G124335 or GRMZM2G168304 or GRMZM2G445602 or GRMZM2G168304 or GRMZM2G164974 or GRMZM2G160417 or GRMZM2G156620 or GRMZM2G160417 or GRMZM2G007757 or GRMZM2G160417 or GRMZM2G569948 or GRMZM2G160417 or GRMZM5G894016 or GRMZM2G160417 or GRMZM2G003501 or GRMZM2G160417 or GRMZM2G062718 or GRMZM2G160417 or GRMZM2G124335 or GRMZM2G160417 or GRMZM2G445602 or GRMZM2G160417 or GRMZM2G164974 or GRMZM2G156620 or GRMZM2G007757 or GRMZM2G156620 or GRMZM2G569948 or GRMZM2G156620 or GRMZM5G894016 or GRMZM2G156620 or GRMZM2G003501 or GRMZM2G156620 or GRMZM2G062718 or GRMZM2G156620 or GRMZM2G124335 or GRMZM2G156620 or GRMZM2G445602 or GRMZM2G156620 or GRMZM2G164974 or GRMZM2G007757 or GRMZM2G569948 or GRMZM2G007757 or GRMZM5G894016 or GRMZM2G007757 or GRMZM2G003501 or GRMZM2G007757 or GRMZM2G062718 or GRMZM2G007757 or GRMZM2G124335 or GRMZM2G007757 or GRMZM2G445602 or GRMZM2G007757 or GRMZM2G164974 or GRMZM2G569948 or GRMZM5G894016 or GRMZM2G569948 or GRMZM2G003501 or GRMZM2G569948 or GRMZM2G062718 or GRMZM2G569948 or GRMZM2G124335 or GRMZM2G569948 or GRMZM2G445602 or GRMZM2G569948 or GRMZM2G164974 or GRMZM5G894016 or GRMZM2G003501 or GRMZM5G894016 or GRMZM2G062718 or GRMZM5G894016 or GRMZM2G124335 or GRMZM5G894016 or GRMZM2G445602 or GRMZM5G894016 or GRMZM2G164974 or GRMZM2G003501 or GRMZM2G062718 or GRMZM2G003501 or GRMZM2G124335 or GRMZM2G003501 or GRMZM2G445602 or GRMZM2G003501 or GRMZM2G164974 or GRMZM2G062718 or GRMZM2G124335 or GRMZM2G062718 or GRMZM2G445602 or GRMZM2G062718 or GRMZM2G164974 or GRMZM2G124335 or GRMZM2G445602 or GRMZM2G124335 or GRMZM2G164974 or GRMZM2G445602 or GRMZM2G164974

89. (3R)-3-Hydroxydecanoyl-[acyl-carrier-protein] NADP+ oxidoreductase
   3-Oxo-Decanoyl-Acps + NADPH → (3R)-3-Hydroxydecanoyl-[Acyl-Carrier Protein] + NADP  (q)

90. (3R)-3-Hydroxybutanoyl-[acyl-carrier-protein] hydro-lyase
   (3R)-3-Hydroxydecanoyl-[Acyl-Carrier Protein] → Trans-Dec-2-Enoyl-[Acp] + H2O  (q)

91. Decanoyl-[acyl-carrier protein] malonyl-CoA C-acyltransferase(decarboxylating, oxoacyl- and enoyl-reducing and thioester-hydrolysing)
   H+ + NADPH + Trans-Dec-2-Enoyl-[Acp] → Decanoyl-[Acp] + NADP  (q)

92. Decanoyl-[acyl-carrier protein] malonyl-[acyl-carrier-protein] C-acyltransferase (decarboxylating)
   Malonyl-[Acyl-Carrier Protein] + Decanoyl-[Acp] → 3-Oxododecanoyl-[Acp] + CO2 + Acp  (q)
   Genes: GRMZM2G022563

93. (3R)-3-Hydroxydodecanoyl-[acyl-carrier-protein] NADP+ oxidoreductase
   H+ + NADPH + 3-Oxododecanoyl-[Acp] → (R)-3-Hydroxydodecanoyl-[Acp] + NADP  (q)

94. (3R)-3-Hydroxybutanoyl-[acyl-carrier-protein] hydro-lyase
   (R)-3-Hydroxydodecanoyl-[Acp] → H2O + Dodec-2-Enoyl-Acps  (q)

95. Dodecanoyl-[acyl-carrier protein] malonyl-CoA C-acyltransferase(decarboxylating, oxoacyl- and enoyl-reducing)
   Dodec-2-Enoyl-Acps + NADH + H+ → NAD + Dodecanoyl-[Acyl-Carrier Protein]  (q)
   Genes: GRMZM2G079256 or GRMZM2G070422 or GRMZM2G079256 or GRMZM2G125052 or GRMZM2G070422 or GRMZM2G125052

96. Dodecanoyl-[acyl-carrier-protein] hydrolase
   H2O + Dodecanoyl-[Acyl-Carrier Protein] → Dodecanoate + Acp  (q)
   Genes: GRMZM2G464176 or GRMZM5G829544 or GRMZM2G464176 or GRMZM2G406603 or GRMZM2G464176 or GRMZM2G143955 or GRMZM2G464176 or GRMZM2G007489 or GRMZM2G464176 or GRMZM2G079308 or GRMZM2G464176 or GRMZM2G497438 or GRMZM2G464176 or GRMZM2G102878 or GRMZM2G464176 or GRMZM2G140298 or GRMZM5G829544 or GRMZM2G406603 or GRMZM5G829544 or GRMZM2G143955 or GRMZM5G829544 or GRMZM2G007489 or GRMZM5G829544 or GRMZM2G079308 or GRMZM5G829544 or GRMZM2G497438 or GRMZM5G829544 or GRMZM2G102878 or GRMZM5G829544 or GRMZM2G140298 or GRMZM2G406603 or GRMZM2G143955 or GRMZM2G406603 or GRMZM2G007489 or GRMZM2G406603 or GRMZM2G079308 or GRMZM2G406603 or GRMZM2G497438 or GRMZM2G406603 or GRMZM2G102878 or GRMZM2G406603 or GRMZM2G140298 or GRMZM2G143955 or GRMZM2G007489 or GRMZM2G143955 or GRMZM2G079308 or GRMZM2G143955 or GRMZM2G497438 or GRMZM2G143955 or GRMZM2G102878 or GRMZM2G143955 or GRMZM2G140298 or GRMZM2G007489 or GRMZM2G079308 or GRMZM2G007489 or GRMZM2G497438 or GRMZM2G007489 or GRMZM2G102878 or GRMZM2G007489 or GRMZM2G140298 or GRMZM2G079308 or GRMZM2G497438 or GRMZM2G079308 or GRMZM2G102878 or GRMZM2G079308 or GRMZM2G140298 or GRMZM2G497438 or GRMZM2G102878 or GRMZM2G497438 or GRMZM2G140298 or GRMZM2G102878 or GRMZM2G140298

97. fatty-acyl-ACP hydrolase
   H2O + Decanoyl-[Acp] → Decanoic Acid + Acp  (q)
   Genes: GRMZM2G007489

98. fatty-acyl-ACP hydrolase
   H2O + Octanoyl-[Acp] → Acp + Octanoic Acid  (q)
   Genes: GRMZM2G007489

99. Octanoyl-[acyl-carrier protein] malonyl-CoA C-acyltransferase(decarboxylating, oxoacyl- and enoyl-reducing and thioester-hydrolysing) (fwd)
   NADP + Octanoyl-[Acp] → Acyl-[Acyl-Carrier Protein] + H+ + NADPH  (q)

100. Octanoyl-[acyl-carrier protein] malonyl-CoA C-acyltransferase(decarboxylating, oxoacyl- and enoyl-reducing and thioester-hydrolysing) (rev)
   Acyl-[Acyl-Carrier Protein] + H+ + NADPH → NADP + Octanoyl-[Acp]  (q)

101. (3R)-3-Hydroxybutanoyl-[acyl-carrier-protein] hydro-lyase (rev)
   Trans-Hex-2-Enoyl-[Acp] + H2O → (R)-3-Hydroxyhexanoyl-[Acp]  (q)
   Genes: NP_001150639

102. Acyl-[acyl-carrier-protein] malonyl-[acyl-carrier-protein] C-acyltransferase (decarboxylating) (fwd)
   Malonyl-[Acyl-Carrier Protein] + Acetyl-[Acyl-Carrier Protein] → CO2 + Acetoacetyl-[Acp] + Acp  (q)
   Genes: GRMZM2G022563

103. (3R)-3-Hydroxybutanoyl-[acyl-carrier protein] NADP+ oxidoreductase
   Acetoacetyl-[Acp] + H+ + NADPH → NADP + (3R)-3-Hydroxybutanoyl-[Acyl-Carrier Protein]  (q)

104. (3R)-3-Hydroxybutanoyl-[acyl-carrier-protein] hydro-lyase
   (3R)-3-Hydroxybutanoyl-[Acyl-Carrier Protein] → But-2-Enoyl-[Acyl-Carrier Protein] + H2O  (q)

105. Butyryl-[acyl-carrier protein] malonyl-CoA C-acyltransferase(decarboxylating, oxoacyl- and enoyl-reducing)
   NADH + H+ + But-2-Enoyl-[Acyl-Carrier Protein] → NAD + Butanoyl-Acps  (q)

106. (3R)-3-Hydroxytetradecanoyl-[acyl-carrier-protein] NADP+ oxidoreductase
   H+ + NADPH + 3-Oxotetradecanoyl-[Acp] → (3R)-3-Hydroxytetradecanoyl-[Acyl-Carrier Protein] + NADP  (q)
   Genes: GRMZM2G099696 or GRMZM5G853065 or GRMZM2G099696 or GRMZM2G141256 or GRMZM2G099696 or GRMZM2G043602 or GRMZM2G099696 or GRMZM2G351023 or GRMZM5G853065 or GRMZM2G141256 or GRMZM5G853065 or GRMZM2G043602 or GRMZM5G853065 or GRMZM2G351023 or GRMZM2G141256 or GRMZM2G043602 or GRMZM2G141256 or GRMZM2G351023 or GRMZM2G043602 or GRMZM2G351023

107. (3R)-3-Hydroxypalmitoyl-[acyl-carrier-protein] hydro-lyase
   (3R)-3-Hydroxytetradecanoyl-[Acyl-Carrier Protein] → Tetradec-2-Enoyl-Acps + H2O  (q)

108. Tetradecanoyl-[acyl-carrier protein] malonyl-CoA C-acyltransferase(decarboxylating, oxoacyl- and enoyl-reducing and thioester-hydrolysing)
   NADH + H+ + Tetradec-2-Enoyl-Acps → Myristoyl-Acps + NAD  (q)

109. Oleoyl-[acyl-carrier-protein] hydrolase
   H2O + Oleoyl-[Acyl-Carrier Protein] → Acp + (9Z)-Octadecenoic Acid  (compartment p)
   Genes: GRMZM2G406603 or GRMZM2G079308 or GRMZM2G406603 or GRMZM2G007489 or GRMZM2G406603 or GRMZM2G143955 or GRMZM2G406603 or GRMZM2G102878 or GRMZM2G406603 or GRMZM2G407920 or GRMZM2G406603 or GRMZM2G371620 or GRMZM2G079308 or GRMZM2G007489 or GRMZM2G079308 or GRMZM2G143955 or GRMZM2G079308 or GRMZM2G102878 or GRMZM2G079308 or GRMZM2G407920 or GRMZM2G079308 or GRMZM2G371620 or GRMZM2G007489 or GRMZM2G143955 or GRMZM2G007489 or GRMZM2G102878 or GRMZM2G007489 or GRMZM2G407920 or GRMZM2G007489 or GRMZM2G371620 or GRMZM2G143955 or GRMZM2G102878 or GRMZM2G143955 or GRMZM2G407920 or GRMZM2G143955 or GRMZM2G371620 or GRMZM2G102878 or GRMZM2G407920 or GRMZM2G102878 or GRMZM2G371620 or GRMZM2G407920 or GRMZM2G371620 or GRMZM2G017382

110. dodecanoyl-[acyl-carrier-protein] malonyl-[acyl-carrier-protein] C-acyltransferase (decarboxylating)
   Malonyl-[Acyl-Carrier Protein] + Dodecanoyl-[Acyl-Carrier Protein] → 3-Oxotetradecanoyl-[Acp] + CO2 + Acp  (cytosol)
   Genes: GRMZM2G022563

111. dodecanoyl-[acyl-carrier-protein] malonyl-[acyl-carrier-protein] C-acyltransferase (decarboxylating)
   Malonyl-[Acyl-Carrier Protein] + Dodecanoyl-[Acyl-Carrier Protein] → 3-Oxotetradecanoyl-[Acp] + Acp + CO2  (d)
   Genes: GRMZM2G022563

112. rxn12017
   Oxygen + Donor-H2 + Hexadecanoyl-[Acp] → 2-Hexadecenoyl-Acps + 2 H2O + Acceptor  (compartment p)
   Genes: GRMZM2G316362 or GRMZM2G064056

113. Acyl-[acyl-carrier-protein],hydrogen-donor oxygen oxidoreductase (rev)
   2 H2O + Acceptor + Oleoyl-[Acyl-Carrier Protein] → Octadecanoyl-[Acyl-Carrier Protein] + Oxygen + Donor-H2  (compartment p)
   Genes: GRMZM2G143625

114. Acyl-[acyl-carrier-protein],hydrogen-donor oxygen oxidoreductase (fwd)
   Octadecanoyl-[Acyl-Carrier Protein] + Oxygen + Donor-H2 → 2 H2O + Acceptor + Oleoyl-[Acyl-Carrier Protein]  (compartment p)
   Genes: GRMZM2G143625

115. fatty-acyl-ACP hydrolase
   H2O + Octadecanoyl-[Acyl-Carrier Protein] → C18:0-Ffa + Acp  (compartment p)
   Genes: GRMZM2G007489 or GRMZM2G143955

116. rxn11699
   H2O + 2-Hexadecenoyl-Acps → (9Z)-Hexadecenoic Acid + Acp  (compartment p)
   Genes: GRMZM2G007489 or GRMZM2G143955

117. Dodecanoyl-[acyl-carrier protein]  malonyl-CoA C-acyltransferase(decarboxylating, oxoacyl- and enoyl-reducing and thioester-hydrolysing) (fwd)
   Dodecanoyl-[Acyl-Carrier Protein] + NADP → Dodec-2-Enoyl-Acps + H+ + NADPH  (cytosol)

118. Dodecanoyl-[acyl-carrier protein]  malonyl-CoA C-acyltransferase(decarboxylating, oxoacyl- and enoyl-reducing and thioester-hydrolysing) (rev)
   Dodec-2-Enoyl-Acps + H+ + NADPH → Dodecanoyl-[Acyl-Carrier Protein] + NADP  (cytosol)

119. Dodecanoyl-[acyl-carrier protein]  malonyl-CoA C-acyltransferase(decarboxylating, oxoacyl- and enoyl-reducing and thioester-hydrolysing) (fwd)
   Dodecanoyl-[Acyl-Carrier Protein] + NADP → Dodec-2-Enoyl-Acps + H+ + NADPH  (d)

120. Dodecanoyl-[acyl-carrier protein]  malonyl-CoA C-acyltransferase(decarboxylating, oxoacyl- and enoyl-reducing and thioester-hydrolysing) (rev)
   Dodec-2-Enoyl-Acps + H+ + NADPH → Dodecanoyl-[Acyl-Carrier Protein] + NADP  (d)

121. (3R)-3-Hydroxybutanoyl-[acyl-carrier-protein] hydro-lyase (fwd)
   (R)-3-Hydroxyhexanoyl-[Acp] → Trans-Hex-2-Enoyl-[Acp] + H2O  (cytosol)
   Genes: NP_001150639

122. (3R)-3-Hydroxybutanoyl-[acyl-carrier-protein] hydro-lyase (rev)
   Trans-Hex-2-Enoyl-[Acp] + H2O → (R)-3-Hydroxyhexanoyl-[Acp]  (cytosol)
   Genes: NP_001150639

123. (3R)-3-Hydroxybutanoyl-[acyl-carrier-protein] hydro-lyase (fwd)
   (R)-3-Hydroxyhexanoyl-[Acp] → Trans-Hex-2-Enoyl-[Acp] + H2O  (mitochondrion)
   Genes: NP_001150639

124. (3R)-3-Hydroxybutanoyl-[acyl-carrier-protein] hydro-lyase (rev)
   Trans-Hex-2-Enoyl-[Acp] + H2O → (R)-3-Hydroxyhexanoyl-[Acp]  (mitochondrion)
   Genes: NP_001150639

125. (3R)-3-Hydroxybutanoyl-[acyl-carrier-protein] hydro-lyase (fwd)
   (R)-3-Hydroxyhexanoyl-[Acp] → Trans-Hex-2-Enoyl-[Acp] + H2O  (compartment p)
   Genes: NP_001150639

126. (3R)-3-Hydroxybutanoyl-[acyl-carrier-protein] hydro-lyase (rev)
   Trans-Hex-2-Enoyl-[Acp] + H2O → (R)-3-Hydroxyhexanoyl-[Acp]  (compartment p)
   Genes: NP_001150639

127. (3R)-3-Hydroxybutanoyl-[acyl-carrier-protein] hydro-lyase (fwd)
   (R)-3-Hydroxyhexanoyl-[Acp] → Trans-Hex-2-Enoyl-[Acp] + H2O  (compartment x)
   Genes: NP_001150639

128. (3R)-3-Hydroxybutanoyl-[acyl-carrier-protein] hydro-lyase (rev)
   Trans-Hex-2-Enoyl-[Acp] + H2O → (R)-3-Hydroxyhexanoyl-[Acp]  (compartment x)
   Genes: NP_001150639

129. (3R)-3-Hydroxybutanoyl-[acyl-carrier-protein] hydro-lyase (fwd)
   (R)-3-Hydroxyhexanoyl-[Acp] → Trans-Hex-2-Enoyl-[Acp] + H2O  (d)
   Genes: NP_001150639

130. (3R)-3-Hydroxybutanoyl-[acyl-carrier-protein] hydro-lyase (rev)
   Trans-Hex-2-Enoyl-[Acp] + H2O → (R)-3-Hydroxyhexanoyl-[Acp]  (d)
   Genes: NP_001150639

131. (3R)-3-Hydroxybutanoyl-[acyl-carrier-protein] hydro-lyase (fwd)
   (R)-3-Hydroxyhexanoyl-[Acp] → Trans-Hex-2-Enoyl-[Acp] + H2O  (nucleus)
   Genes: NP_001150639

132. (3R)-3-Hydroxybutanoyl-[acyl-carrier-protein] hydro-lyase (rev)
   Trans-Hex-2-Enoyl-[Acp] + H2O → (R)-3-Hydroxyhexanoyl-[Acp]  (nucleus)
   Genes: NP_001150639

Genes: 249723, 229442, 192752, GRMZM2G377341, GRMZM2G029543, NP_001150639, 100191192, 100283590, GRMZM2G406603, GRMZM2G079308, GRMZM2G007489, GRMZM2G143955, GRMZM2G102878, GRMZM2G407920, GRMZM2G371620, GRMZM2G017382, GRMZM2G464176, GRMZM5G829544, GRMZM2G497438, GRMZM2G140298, GRMZM2G099696, GRMZM5G853065, GRMZM2G141256, GRMZM2G043602, GRMZM2G351023, GRMZM2G079256, GRMZM2G070422, GRMZM2G125052, GRMZM2G022563, GRMZM2G012863, GRMZM2G168956, GRMZM5G854500, GRMZM2G151476, GRMZM2G152105, AC233893.1_FGP003, GRMZM2G036411, GRMZM2G072205, GRMZM2G168304, GRMZM2G160417, GRMZM2G156620, GRMZM2G007757, GRMZM2G569948, GRMZM5G894016, GRMZM2G003501, GRMZM2G062718, GRMZM2G124335, GRMZM2G445602, GRMZM2G164974, GRMZM2G115442, GRMZM2G024482, GRMZM2G055667, GRMZM2G151087, GRMZM2G481843, GRMZM2G316362, GRMZM2G064056, GRMZM2G104847, GRMZM2G152127, GRMZM2G118286, GRMZM2G059381, GRMZM2G016774, GRMZM2G098596, GRMZM2G176546, GRMZM2G101875, GRMZM2G002614, GRMZM2G339336, GRMZM5G840955, GRMZM2G117064, GRMZM5G861300, GRMZM2G143625